# Cysteine and methionine metabolism - Salmonella enterica subsp. enterica serovar Typhimurium LT2
KEGG pathway stm00270
Organism: Salmonella enterica subsp. enterica serovar Typhimurium LT2 (Prokaryotes > Bacteria > Enterobacteria > Salmonella)
Projected from a reference pathway through KEGG orthologs, so not all of it need apply to this organism.
Class: Metabolism > Amino acid metabolism

Cysteine and methionine are sulfur-containing amino acids. Cysteine is synthesized from serine through different pathways in different organism groups. In bacteria and plants, cysteine is converted from serine (via acetylserine) by transfer of hydrogen sulfide. In animals, methionine-derived homocysteine is used as sulfur source and its condensation product with serine (cystathionine) is converted to cysteine. Cysteine is metabolized to pyruvate in multiple routes. Methionine is an essential amino acid, which animals cannot synthesize. In bacteria and plants, methionine is synthesized from aspartate. S-Adenosylmethionine (SAM), synthesized from methionine and ATP, is a methyl group donor in many important transfer reactions including DNA methylation for regulation of gene expression. SAM may also be used to regenerate methionine in the methionine salvage pathway.

Methionine biosynthesis, aspartate => homoserine => methionine (module M00017, complete in this genome)
(1) L-Aspartate => 4-Phospho-L-aspartate. ATP + L-Aspartate <=> ADP + 4-Phospho-L-aspartate (R00480, EC 2.7.2.4). Catalysed by aspartate kinase: lysC (STM4220); bifunctional aspartokinase / homoserine dehydrogenase 1: thrA (STM0002); bifunctional aspartokinase / homoserine dehydrogenase 2: metL (STM4101).
(2) 4-Phospho-L-aspartate => L-Aspartate 4-semialdehyde. L-Aspartate 4-semialdehyde + Orthophosphate + NADP+ <=> 4-Phospho-L-aspartate + NADPH + H+ (R02291, EC 1.2.1.11). Catalysed by aspartate-semialdehyde dehydrogenase: asd (STM3539).
(3) L-Aspartate 4-semialdehyde <=> L-Homoserine. L-Homoserine + NAD+ <=> L-Aspartate 4-semialdehyde + NADH + H+ (R01773, EC 1.1.1.3). Catalysed by bifunctional aspartokinase / homoserine dehydrogenase 1: thrA; bifunctional aspartokinase / homoserine dehydrogenase 2: metL. Alternatively: L-Homoserine + NADP+ <=> L-Aspartate 4-semialdehyde + NADPH + H+ (R01775, EC 1.1.1.3). Catalysed by bifunctional aspartokinase / homoserine dehydrogenase 1: thrA; bifunctional aspartokinase / homoserine dehydrogenase 2: metL.
(4) L-Homoserine <=> O-Succinyl-L-homoserine. Succinyl-CoA + L-Homoserine <=> CoA + O-Succinyl-L-homoserine (R01777, EC 2.3.1.46). Catalysed by homoserine O-succinyltransferase/O-acetyltransferase: metA (STM4182).
(5) O-Succinyl-L-homoserine => L-Cystathionine. O-Succinyl-L-homoserine + L-Cysteine <=> L-Cystathionine + Succinate (R03260, EC 2.5.1.48). Catalysed by cystathionine gamma-synthase: metB (STM4100).
(6) From the product of step 3: L-Homoserine => O-Phospho-L-homoserine. ATP + L-Homoserine <=> ADP + O-Phospho-L-homoserine (R01771, EC 2.7.1.39). Catalysed by homoserine kinase: thrB (STM0003).
(7) O-Phospho-L-homoserine => L-Cystathionine. Reaction R13363. No gene is listed for this step.
(8) L-Cystathionine => L-Homocysteine. L-Cystathionine + H2O <=> L-Homocysteine + Ammonia + Pyruvate (R01286, EC 4.4.1.13). Catalysed by cysteine-S-conjugate beta-lyase: metC (STM3161); cysteine-S-conjugate beta-lyase: STM1557.
(9) L-Homocysteine => L-Methionine. 5-Methyltetrahydrofolate + L-Homocysteine <=> Tetrahydrofolate + L-Methionine (R00946, EC 2.1.1.13). Catalysed by 5-methyltetrahydrofolate--homocysteine methyltransferase: metH (STM4188). Alternatively: 5-Methyltetrahydropteroyltri-L-glutamate + L-Homocysteine <=> Tetrahydropteroyltri-L-glutamate + L-Methionine (R04405, EC 2.1.1.14). Catalysed by 5-methyltetrahydropteroyltriglutamate--homocysteine methyltransferase: metE (STM3965).

Cysteine biosynthesis, serine => cysteine (module M00021, complete in this genome)
(1) L-Serine <=> O-Acetyl-L-serine. L-Serine + Acetyl-CoA <=> O-Acetyl-L-serine + CoA (R00586, EC 2.3.1.30). Catalysed by serine O-acetyltransferase: cysE (STM3699).
(2) O-Acetyl-L-serine + Hydrogen sulfide => L-Cysteine. O-Acetyl-L-serine + Hydrogen sulfide <=> L-Cysteine + Acetate (R00897, EC 2.5.1.47). Catalysed by cysteine synthase: STM0458, cysK (STM2430).

Cysteine biosynthesis, methionine => cysteine (module M00609, partly present)
(1) L-Methionine => S-Adenosyl-L-methionine. Orthophosphate + Diphosphate + S-Adenosyl-L-methionine <=> ATP + L-Methionine + H2O (R00177, EC 2.5.1.6). Catalysed by S-adenosylmethionine synthetase: metK (STM3090).
(2) S-Adenosyl-L-methionine => S-Adenosyl-L-homocysteine. Reaction R10404. No gene is listed for this step.
(3) S-Adenosyl-L-homocysteine => S-Ribosyl-L-homocysteine. S-Adenosyl-L-homocysteine + H2O <=> S-Ribosyl-L-homocysteine + Adenine (R00194, EC 3.2.2.9). Catalysed by adenosylhomocysteine nucleosidase: pfs (STM0207).
(4) S-Ribosyl-L-homocysteine => L-Homocysteine. S-Ribosyl-L-homocysteine <=> (S)-4,5-Dihydroxypentane-2,3-dione + L-Homocysteine (R01291, EC 4.4.1.21). Catalysed by S-ribosylhomocysteine lyase: luxS (STM2817).
(5) L-Homocysteine => L-Cystathionine. Reaction R10305. No gene is listed for this step.
(6) L-Cystathionine <=> L-Cysteine. Reaction R01001. No gene is listed for this step.

Further reactions
  S-Adenosyl-L-methionine => S-Adenosylmethioninamine. S-Adenosyl-L-methionine + H+ <=> S-Adenosylmethioninamine + CO2 (R00178, EC 4.1.1.50). Catalysed by S-adenosylmethionine decarboxylase: speD (STM0165).
  S-Adenosylmethioninamine => 5'-Methylthioadenosine. S-Adenosylmethioninamine + Putrescine <=> 5'-Methylthioadenosine + Spermidine (R01920, EC 2.5.1.16). Catalysed by spermidine synthase: speE (STM0166).
  5'-Methylthioadenosine => 5-Methylthio-D-ribose. 5'-Methylthioadenosine + H2O <=> Adenine + 5-Methylthio-D-ribose (R01401, EC 3.2.2.9). Catalysed by adenosylhomocysteine nucleosidase: pfs.
  5'-Methylthioadenosine => S-Methyl-5-thio-D-ribose 1-phosphate. 5'-Methylthioadenosine + Orthophosphate <=> Adenine + S-Methyl-5-thio-D-ribose 1-phosphate (R01402, EC 2.4.2.28). Catalysed by purine-nucleoside/S-methyl-5'-thioadenosine phosphorylase / adenosine deaminase: yfiH (STM2661).
  4-Methylthio-2-oxobutanoic acid => L-Methionine. 4-Methylthio-2-oxobutanoic acid + L-Glutamate <=> L-Methionine + 2-Oxoglutarate (R07396, EC 2.6.1.57). Catalysed by aromatic-amino-acid transaminase: tyrB (STM4248).
  S-Adenosyl-L-methionine => S-Adenosyl-L-homocysteine. S-Adenosyl-L-methionine + DNA cytosine <=> S-Adenosyl-L-homocysteine + 5-Methylcytosine in DNA (R04858, EC 2.1.1.37). Catalysed by DNA (cytosine-5)-methyltransferase 1: dcm (STM1992).
  L-Homoserine => O-Acetyl-L-homoserine. Acetyl-CoA + L-Homoserine <=> CoA + O-Acetyl-L-homoserine (R01776, EC 2.3.1.31). Catalysed by homoserine O-succinyltransferase/O-acetyltransferase: metA.
  O-Acetyl-L-homoserine => L-Homocysteine. O-Acetyl-L-homoserine + Thiosulfate + Thioredoxin + H+ <=> L-Homocysteine + Sulfite + Thioredoxin disulfide + Acetate (R02026). Catalysed by cystathionine gamma-synthase: metB.
  O-Acetyl-L-homoserine => L-Cystathionine. O-Acetyl-L-homoserine + L-Cysteine <=> L-Cystathionine + Acetate (R03217, EC 2.5.1.48). Catalysed by cystathionine gamma-synthase: metB.
  O-Succinyl-L-homoserine => 2-Oxobutanoate. O-Succinyl-L-homoserine + H2O <=> 2-Oxobutanoate + Succinate + Ammonia (R00999, EC 2.5.1.48). Catalysed by cystathionine gamma-synthase: metB.
  2-Oxobutanoate <=> (S)-2-Aminobutanoate. (S)-2-Aminobutanoate + 2-Oxoglutarate <=> 2-Oxobutanoate + L-Glutamate (R10991, EC 2.6.1.42). Catalysed by branched-chain amino acid aminotransferase: ilvE (STM3903).
  (S)-2-Aminobutanoate => gamma-L-Glutamyl-L-2-aminobutyrate. ATP + L-Glutamate + (S)-2-Aminobutanoate <=> ADP + Orthophosphate + gamma-L-Glutamyl-L-2-aminobutyrate (R10993, EC 6.3.2.2). Catalysed by glutamate---cysteine ligase: gshA (STM2818).
  gamma-L-Glutamyl-L-2-aminobutyrate => Ophthalmate. ATP + gamma-L-Glutamyl-L-2-aminobutyrate + Glycine <=> ADP + Orthophosphate + Ophthalmate (R10994, EC 6.3.2.3). Catalysed by glutathione synthase: gshB (STM3095).
  O-Succinyl-L-homoserine => L-Homocysteine. O-Succinyl-L-homoserine + Hydrogen sulfide <=> L-Homocysteine + Succinate (R01288, EC 2.5.1.48). Catalysed by cystathionine gamma-synthase: metB.
  L-Cysteine <=> Pyruvate. L-Cysteine + H2O <=> Hydrogen sulfide + Pyruvate + Ammonia (R00782, EC 4.4.1.13). Catalysed by cysteine-S-conjugate beta-lyase: metC; cysteine-S-conjugate beta-lyase: STM1557.
  3-Sulfino-L-alanine => 3-Sulfinylpyruvate. 3-Sulfino-L-alanine + 2-Oxoglutarate <=> 3-Sulfinylpyruvate + L-Glutamate (R02619, EC 2.6.1.1). Catalysed by aspartate aminotransferase: aspC (STM0998).
  Mercaptopyruvate => Pyruvate. Mercaptopyruvate + Thioredoxin <=> Hydrogen sulfide + Pyruvate + Thioredoxin disulfide (R03105, EC 2.8.1.2). Catalysed by thiosulfate/3-mercaptopyruvate sulfurtransferase: sseA (STM2533).
  L-Cysteine <=> Mercaptopyruvate. L-Cysteine + 2-Oxoglutarate <=> Mercaptopyruvate + Glutamate (R00896, EC 2.6.1.1). Catalysed by aspartate aminotransferase: aspC.
  L-Cysteate <=> 3-Sulfopyruvate. L-Cysteate + 2-Oxoglutarate <=> 3-Sulfopyruvate + L-Glutamate (R02433, EC 2.6.1.1). Catalysed by aspartate aminotransferase: aspC.
  L-Cysteine <=> D-Cysteine (R00903, EC 5.1.1.10). Catalysed by amino-acid racemase: ygeA (STM3015).
  D-Cysteine => Pyruvate. D-Cysteine + H2O <=> Hydrogen sulfide + Ammonia + Pyruvate (R01874, EC 4.4.1.15). Catalysed by D-cysteine desulfhydrase: yedO (STM1953).
  L-Cystine => Thiocysteine. L-Cystine + H2O <=> Pyruvate + Ammonia + Thiocysteine (R02408, EC 4.4.1.13). Catalysed by cysteine-S-conjugate beta-lyase: metC; cysteine-S-conjugate beta-lyase: STM1557.
  L-Serine => Dehydroalanine. L-Serine <=> Dehydroalanine + H2O (R00590, EC 4.3.1.17). Catalysed by L-serine dehydratase: sdaA (STM1826), STM2196, sdaB (STM2971), tdcG (STM3240).
  O-Phospho-L-serine <=> 3-Phosphonooxypyruvate. O-Phospho-L-serine + 2-Oxoglutarate <=> 3-Phosphonooxypyruvate + L-Glutamate (R04173, EC 2.6.1.52). Catalysed by phosphoserine aminotransferase: serC (STM0977).
  3-Phosphonooxypyruvate <=> 3-Phospho-D-glycerate. 3-Phospho-D-glycerate + NAD+ <=> 3-Phosphonooxypyruvate + NADH + H+ (R01513, EC 1.1.1.95). Catalysed by D-3-phosphoglycerate dehydrogenase / 2-oxoglutarate reductase: serA (STM3062).
  O-Phospho-L-serine => L-Cysteine. O-Phospho-L-serine + Hydrogen sulfide <=> L-Cysteine + Orthophosphate (R07274, EC 2.5.1.47). Catalysed by cysteine synthase: STM0458, cysK.
  O-Acetyl-L-serine => S-Sulfo-L-cysteine. O-Acetyl-L-serine + Thiosulfate <=> S-Sulfo-L-cysteine + Acetate (R03132, EC 2.5.1.144). Catalysed by S-sulfo-L-cysteine synthase (O-acetyl-L-serine-dependent): cysM (STM2440).
  L-Methionine S-oxide => L-Methionine. L-Methionine + Thioredoxin disulfide + H2O <=> L-Methionine S-oxide + Thioredoxin (R02025, EC 1.8.4.14). Catalysed by L-methionine (R)-S-oxide reductase: yebR (STM1847).
  (2R)-3-Sulfolactate <=> 3-Sulfopyruvate. (2R)-3-Sulfolactate + NAD+ <=> 3-Sulfopyruvate + NADH + H+ (R07136, EC 1.1.1.37). Catalysed by malate dehydrogenase: mdh (STM3359).

Compounds on the reference map, across all species
S-Adenosyl-L-methionine; S-Adenosyl-L-homocysteine; Pyruvate; L-Alanine; L-Aspartate; Glutathione; Sulfate; L-Serine; L-Methionine; Sulfite; L-Cysteine; 2-Oxobutanoate; L-Homocysteine; 5'-Methylthioadenosine; 3-Phospho-D-glycerate; L-Homoserine; Hydrogen sulfide; Methanethiol; L-Aspartate 4-semialdehyde; L-Cystine; L-Cysteate; 3-Sulfino-L-alanine; D-Cysteine; Mercaptopyruvate; O-Acetyl-L-serine; O-Phospho-L-serine; O-Acetyl-L-homoserine; O-Succinyl-L-homoserine; S-Adenosylmethioninamine; 4-Methylthio-2-oxobutanoic acid; 1-Aminocyclopropane-1-carboxylate; L-Homocystine; Thiocysteine; Dehydroalanine; L-Cystathionine; (S)-2-Aminobutanoate; L-Methionine S-oxide; 4-Phospho-L-aspartate; 5-Methylthio-D-ribose; N-Formylmethionine; 3-Phosphonooxypyruvate; S-Inosyl-L-homocysteine; S-Ribosyl-L-homocysteine; S-Methyl-5-thio-D-ribose 1-phosphate; S-Methyl-5-thio-D-ribulose 1-phosphate; Nicotianamine; Aminoacyl-L-methionine; S-Glutathionyl-L-cysteine; 3-Sulfinylpyruvate; 3-Sulfopyruvate; 3-Mercaptolactate; S-Sulfo-L-cysteine; Ethylene; 3-(Methylthio)propanoate; Sulfur dioxide; 1-Deoxy-D-xylulose 5-phosphate; HSO3-; (S)-3-Sulfolactate; (2R)-3-Sulfolactate; 1,2-Dihydroxy-5-(methylthio)pent-1-en-3-one; 2,3-Diketo-5-methylthiopentyl-1-phosphate; 2-Hydroxy-3-keto-5-methylthiopentenyl-1-phosphate; N-Acyl-L-homoserine lactone; 5'-S-Methyl-5'-thioinosine; gamma-L-Glutamyl-L-2-aminobutyrate; Ophthalmate; S-Methyl-1-thio-D-xylulose 5-phosphate

Modules complete in this genome
  Cysteine biosynthesis, serine => cysteine (M00021)
  Methionine biosynthesis, aspartate => homoserine => methionine (M00017)

Related pathways
  Glycolysis / Gluconeogenesis; Alanine, aspartate and glutamate metabolism; Glycine, serine and threonine metabolism; Valine, leucine and isoleucine biosynthesis; Taurine and hypotaurine metabolism; Glutathione metabolism; Pyruvate metabolism; Propanoate metabolism; Pantothenate and CoA biosynthesis; Terpenoid backbone biosynthesis; Sulfur metabolism
